Propanoate metabolism in Blautia nov ERR2221265
Subsystem of AGORA2 Blautia nov ERR2221265, a genome-scale metabolic model of Blautia nov ERR2221265, version 2.01. It holds 5 reactions and 8 genes.

reaction | equation | compartment | EC | gene rule | PMID
S Propane 1 2 diol dehydratase | (S)-propane-1,2-diol => H2O + Propanal | cytosol | 4.2.1.28 | ERR2221265.contigs.RAST.CDS.1844 or ERR2221265.contigs.RAST.CDS.1843 | -
Acetoacetyl Coenzyme A:Acetate Coa-Transferase | Acetoacetate + ATP + CoA => Acetoacetyl-CoA + AMP + Diphosphate | cytosol | 6.2.1.16 | unknown gene and ERR2221265.contigs.RAST.CDS.545 | -
2-Oxobutanoate formate lyase | 2-Oxobutanoate + CoA => Formate + Propanoyl-CoA | cytosol | 2.3.1.54 | ERR2221265.contigs.RAST.CDS.1859 or ERR2221265.contigs.RAST.CDS.973 or ERR2221265.contigs.RAST.CDS.1720 | -
Phosphate acetyltransferase | phosphate + Propanoyl-CoA => CoA + Propanoyl phosphate | cytosol | 2.3.1.8 | ERR2221265.contigs.RAST.CDS.2845 | -
Propionate kinase | ADP + Propanoyl phosphate <=> ATP + Propionate | cytosol | 2.7.2.1 | ERR2221265.contigs.RAST.CDS.2846 | -

Genes: ERR2221265.contigs.RAST.CDS.1844, ERR2221265.contigs.RAST.CDS.1843, ERR2221265.contigs.RAST.CDS.545, ERR2221265.contigs.RAST.CDS.1859, ERR2221265.contigs.RAST.CDS.973, ERR2221265.contigs.RAST.CDS.1720, ERR2221265.contigs.RAST.CDS.2846, ERR2221265.contigs.RAST.CDS.2845